Galactose metabolism in Escherichia coli NA114
Subsystem of Path2Models BMID000000142479, a genome-scale metabolic model of Escherichia coli NA114. It holds 36 reactions and 62 genes.
The model assigns no subsystems; reactions are grouped by the KEGG pathway of their KEGG reaction, so a group may be only a fragment of its pathway. Arrows are two-way because the pipeline did not curate directions.

1. alpha-D-Glucose 1-phosphate 1,6-phosphomutase (MNXR34277_i), EC 5.4.2.10, 5.4.2.2, 5.4.2.5, 5.4.2.6, 5.4.2.8
   alpha-D-glucose 6-phosphate(2-) <-> alpha-D-glucose 1-phosphate(2-)  (intracellular)
   Genes: ECNA114_0627 or MetaCyc_GI9U_641_MONOMER

2. UTP:alpha-D-glucose-1-phosphate uridylyltransferase (MNXR37123_i), EC 2.7.7.9
   H(+) + diphosphate(3-) + UDP-D-glucose(2-) <-> H(+) + UTP (3-) + alpha-D-glucose 1-phosphate(2-)  (intracellular)
   Genes: ECNA114_1406 or ECNA114_2140 or MetaCyc_GI9U_1430_MONOMER or MetaCyc_GI9U_2180_MONOMER

3. UDP-glucose:alpha-D-galactose-1-phosphate uridylyltransferase (MNXR56013_i), EC 2.7.7.12
   alpha-D-galactose 1-phosphate(2-) + UDP-D-glucose(2-) <-> alpha-D-glucose 1-phosphate(2-) + UDP-alpha-D-galactose  (intracellular)
   Genes: ECNA114_0688

4. UDP-glucose 4-epimerase (MNXR55998_i), EC 5.1.3.2
   UDP-D-glucose(2-) <-> UDP-alpha-D-galactose  (intracellular)
   Genes: ECNA114_0689

5. UTP:alpha-D-galactose-1-phosphate uridylyltransferase (MNXR55540_i), EC 2.7.7.10
   H(+) + diphosphate(3-) + UDP-alpha-D-galactose <-> H(+) + UTP (3-) + alpha-D-galactose 1-phosphate(2-)  (intracellular)
   Genes: ECNA114_0688 or MetaCyc_GI9U_706_MONOMER

6. ATP:D-galactose 1-phosphotransferase (MNXR32659_i), EC 2.7.1.6
   H(+) + alpha-D-galactose 1-phosphate(2-) + ADP <-> ATP + D-galactopyranose  (intracellular)
   Genes: ECNA114_0687

7. R03634 (MNXR35877_i), EC 3.2.1.22
   raffinose + D-galactopyranose <-> stachyose + H2O  (intracellular)
   Genes: ECNA114_4301

8. Stachyose fructohydrolase (MNXR59507_i), EC 3.2.1.26
   stachyose + H2O <-> beta-D-fructofuranose + manninotriose  (intracellular)
   Genes: ECNA114_2812

9. R05549 (MNXR59878_i), EC 3.2.1.22
   melibiose + D-galactopyranose <-> manninotriose + H2O  (intracellular)
   Genes: ECNA114_4301

10. sucrose glucohydrolase (MNXR55928_i), EC 3.2.1.10, 3.2.1.20, 3.2.1.26, 3.2.1.48
   sucrose + H2O <-> beta-D-fructofuranose + D-glucopyranose  (intracellular)
   Genes: ECNA114_0380

11. Raffinose fructohydrolase (MNXR55876_i), EC 3.2.1.26
   H2O + raffinose <-> melibiose + beta-D-fructofuranose  (intracellular)
   Genes: ECNA114_2812

12. melibiose galactohydrolase (MNXR31035_i), EC 3.2.1.20, 3.2.1.22
   melibiose + H2O <-> D-glucopyranose + D-galactopyranose  (intracellular)
   Genes: ECNA114_4301

13. Raffinose galactohydrolase (MNXR32322_i), EC 3.2.1.22
   H2O + raffinose <-> sucrose + D-galactopyranose  (intracellular)
   Genes: ECNA114_4301

14. Galactosylglycerol galactohydrolase (MNXR31560_i), EC 3.2.1.22
   H2O + 3-beta-D-galactosyl-sn-glycerol <-> alditol + D-galactopyranose  (intracellular)
   Genes: ECNA114_4301

15. Epimelibiose galactohydrolase (MNXR31168_i), EC 3.2.1.22
   H2O + Epimelibiose <-> D-mannopyranose + D-galactopyranose  (intracellular)
   Genes: ECNA114_4301

16. Melibiitol galactohydrolase (MNXR55703_i), EC 3.2.1.22
   H2O + 1-O-β-D-glucopyranosyl-D-mannitol <-> D-glucitol + D-galactopyranose  (intracellular)
   Genes: ECNA114_4301

17. 3-O-alpha-D-Galactosyl-1D-myo-inositol galactohydrolase (MNXR31508_i), EC 3.2.1.22
   H2O + alpha-D-galactosyl-(1->3)-1D-myo-inositol <-> myo-inositol + D-galactopyranose  (intracellular)
   Genes: ECNA114_4301

18. Lactose galactohydrolase (MNXR35625_i), EC 3.2.1.108, 3.2.1.23
   H2O + lactose <-> D-galactopyranose + alpha-D-glucose  (intracellular)
   Genes: ECNA114_0327 or ECNA114_3169 or ECNA114_3170

19. ATP:alpha-D-glucose 6-phosphotransferase (MNXR14890_i), EC 2.7.1.1, 2.7.1.2
   H(+) + alpha-D-glucose 6-phosphate(2-) + ADP <-> ATP + alpha-D-glucose  (intracellular)
   Genes: ECNA114_2470

20. alpha-D-Glucose 6-phosphate phosphohydrolase (MNXR14892_i), EC 3.1.3.9
   H2O + alpha-D-glucose 6-phosphate(2-) <-> phosphate + alpha-D-glucose  (intracellular)
   Genes: ECNA114_2470

21. Galactan galactohydrolase (MNXR59222_i), EC 3.2.1.23
   H2O + galactan <-> galactan + D-galactopyranose  (intracellular)
   Genes: ECNA114_0327

22. UTP:D-Tagatose 6-phosphate 1-phosphotransferase (MNXR59464_i), EC 2.7.1.11
   2 H(+) + D-tagatose 1,6-bisphosphate + UDP <-> UTP (3-) + D-tagatofuranose 6-phosphate(2-)  (intracellular)
   Genes: ECNA114_1769 or ECNA114_4055

23. Galactitol-1-phosphate:NAD oxidoreductase (MNXR2713_i), EC 1.1.1.-, 1.1.1.251
   H(+) + NADH(2-) + D-tagatofuranose 6-phosphate(2-) <-> galactitol 1-phosphate + NAD(+)  (intracellular)
   Genes: ECNA114_2182

24. Protein-N(pai)-phosphohistidine:sugar N(pai)-phosphotransferase (MNXR16200_i), EC 2.7.1.69
   2 H(+) + galactitol 1-phosphate + Protein histidine <-> galactitol + Protein N(pi)-phospho-L-histidine  (intracellular)
   Genes: ECNA114_21831 or ECNA114_2184 or ECNA114_2185 or ECNA114_3592 or ECNA114_3593 or ECNA114_3594 or ECNA114_4333 or ECNA114_4335 or ECNA114_4336

25. Protein-N(pai)-phosphohistidine:N-Acetyl-D-galactosamine N(pai)-phosphotransferase (MNXR60756_i), EC 2.7.1.69
   2 H(+) + Protein histidine + N-acetyl-D-galactosamine 6-phosphate <-> N-acetyl-D-galactosamine + Protein N(pi)-phospho-L-histidine  (intracellular)
   Genes: ECNA114_3215 or ECNA114_3216 or ECNA114_3217 or ECNA114_3218

26. Protein-N(pai)-phosphohistidine:D-Galactosamine N(pai)-phosphotransferase (MNXR60757_i), EC 2.7.1.69
   2 H(+) + D-galactosamine 6-phosphate + Protein histidine <-> Protein N(pi)-phospho-L-histidine + D-Chondrosamine  (intracellular)
   Genes: ECNA114_3218 or ECNA114_3222 or ECNA114_3223 or ECNA114_3224

27. ATP:D-tagatose-6-phosphate 1-phosphotransferase (MNXR4173_i), EC 2.7.1.11, 2.7.1.144, 2.7.1.145, 2.7.1.56
   H(+) + D-tagatose 1,6-bisphosphate + ADP <-> ATP + D-tagatofuranose 6-phosphate(2-)  (intracellular)
   Genes: ECNA114_1769 or ECNA114_4055 or MetaCyc_GI9U_3288_MONOMER or MetaCyc_GI9U_2228_MONOMER or MetaCyc_GI9U_3282_MONOMER

28. CTP:D-Tagatose 6-phosphate 1-phosphotransferase (MNXR59463_i), EC 2.7.1.11
   2 H(+) + D-tagatose 1,6-bisphosphate + CDP <-> CTP(3-) + D-tagatofuranose 6-phosphate(2-)  (intracellular)
   Genes: ECNA114_1769 or ECNA114_4055

29. ITP:D-Tagatose 6-phosphate 1-phosphotransferase (MNXR59465_i), EC 2.7.1.11
   2 H(+) + D-tagatose 1,6-bisphosphate + IDP <-> ITP(3-) + D-tagatofuranose 6-phosphate(2-)  (intracellular)
   Genes: ECNA114_1769 or ECNA114_4055

30. R08365 (MNXR60755_i), EC 3.5.99.-, 5.3.1.-
   H(+) + H2O + D-galactosamine 6-phosphate <-> H(+) + NH4(+) + D-tagatofuranose 6-phosphate(2-)  (intracellular)
   Genes: ECNA114_3225

31. UDP-D-galactopyranose furanomutase (MNXR55999_i), EC 5.4.99.9
   UDP-alpha-D-galactose <-> UDP-alpha-D-galactofuranose  (intracellular)

32. D-tagatose 1,6-bisphosphate D-glyceraldehyde-3-phosphate-lyase (glycerone-phosphate-forming) (MNXR5031_i), EC 4.1.2.40
   D-tagatose 1,6-bisphosphate <-> D-glyceraldehyde 3-phosphate + glycerone phosphate  (intracellular)
   Genes: ECNA114_2186 or ECNA114_2187 or ECNA114_3214 or ECNA114_3221 or ECNA114_3333 or MetaCyc_GI9U_2229_MONOMER or MetaCyc_GI9U_3289_MONOMER or MetaCyc_GI9U_3403_MONOMER or MetaCyc_GI9U_3889_MONOMER

33. 2-dehydro-3-deoxy-D-galactonate-6-phosphate D-glyceraldehyde-3-phosphate-lyase (pyruvate-forming) (MNXR33277_i), EC 4.1.2.21
   pyruvate + D-glyceraldehyde 3-phosphate <-> 6-phosphonato-2-dehydro-3-deoxy-D-galactate(3-)  (intracellular)
   Genes: ECNA114_3843 or ECNA114_4140 or MetaCyc_GI9U_3932_MONOMER or MetaCyc_GI9U_4242_MONOMER

34. ATP:2-dehydro-3-deoxy-galactonokinase (MNXR33792_i), EC 2.7.1.58
   H(+) + ADP + 6-phosphonato-2-dehydro-3-deoxy-D-galactate(3-) <-> 2-dehydro-3-deoxy-D-galactonate + ATP  (intracellular)
   Genes: ECNA114_3844 or ECNA114_4141 or MetaCyc_GI9U_3933_MONOMER or MetaCyc_GI9U_4243_MONOMER

35. D-Galactonate hydro-lyase (MNXR2500_i), EC 4.2.1.6
   D-galactonate <-> 2-dehydro-3-deoxy-D-galactonate + H2O  (intracellular)
   Genes: ECNA114_3842 or MetaCyc_GI9U_3931_MONOMER

36. N-acetyl-D-galactosamine 6-phosphate amidohydrolase (MNXR59797_i), EC 3.5.1.25
   H2O + N-acetyl-D-galactosamine 6-phosphate <-> acetate + D-galactosamine 6-phosphate  (intracellular)
   Genes: ECNA114_3219 or MetaCyc_GI9U_620_MONOMER or MetaCyc_GI9U_3287_MONOMER

Genes: ECNA114_0627, MetaCyc_GI9U_641_MONOMER, ECNA114_2470, ECNA114_1406, ECNA114_2140, MetaCyc_GI9U_1430_MONOMER, MetaCyc_GI9U_2180_MONOMER, ECNA114_2182, ECNA114_21831, ECNA114_2184, ECNA114_2185, ECNA114_3592, ECNA114_3593, ECNA114_3594, ECNA114_4333, ECNA114_4335, ECNA114_4336, ECNA114_4301, ECNA114_1769, ECNA114_4055, MetaCyc_GI9U_3288_MONOMER, MetaCyc_GI9U_2228_MONOMER, MetaCyc_GI9U_3282_MONOMER, ECNA114_2186, ECNA114_2187, ECNA114_3214, ECNA114_3221, ECNA114_3333, MetaCyc_GI9U_2229_MONOMER, MetaCyc_GI9U_3289_MONOMER, MetaCyc_GI9U_3403_MONOMER, MetaCyc_GI9U_3889_MONOMER, ECNA114_3843, ECNA114_4140, MetaCyc_GI9U_3932_MONOMER, MetaCyc_GI9U_4242_MONOMER, ECNA114_2812, ECNA114_0380, ECNA114_0327, ECNA114_3169, ECNA114_3170, ECNA114_0689, ECNA114_0688, ECNA114_0687, ECNA114_3844, ECNA114_4141, MetaCyc_GI9U_3933_MONOMER, MetaCyc_GI9U_4243_MONOMER, ECNA114_3842, MetaCyc_GI9U_3931_MONOMER, ECNA114_3215, ECNA114_3216, ECNA114_3217, ECNA114_3218, ECNA114_3219, MetaCyc_GI9U_620_MONOMER, MetaCyc_GI9U_3287_MONOMER, ECNA114_3225, ECNA114_3222, ECNA114_3223, ECNA114_3224, MetaCyc_GI9U_706_MONOMER